Cysteine Metabolism in an organism or community that the file does not name
Subsystem of GCF_001425485 (apachecolab/GEM-Generation-Pipeline), a genome-scale metabolic model of an organism or community that the file does not name. It holds 14 reactions and 26 genes.
The model file names no subsystems; reactions are grouped by the subsystem or pathway that their identifiers have in BiGG, VMH, KEGG or MetaCyc, so a group may be only a fragment of its pathway.

1. 3-sulfino-alanine transaminase (irreversible) (3SALATAi), EC 2.6.1.1
   3-Sulfino-L-alanine + 2-Oxoglutarate + H+ <=> 3-Sulfinopyruvate + L-Glutamate  (cytosol)
   Genes: WP_056699912.1
   MetaNetX MNXR94980

2. Alanyl aminopeptidase (cys-gly) (AMPTASECG), EC 3.4.11.1, 3.4.11.2, 3.4.11.23, 3.4.13.-, 3.4.13.18
   Cys Gly + H2O => L-Cysteine + Glycine  (cytosol)
   Genes: WP_056690382.1 or WP_056696816.1 or WP_056697188.1 or (WP_056693645.1 and WP_056696816.1)
   Rhea 28783, 28784; KEGG R00899; MetaNetX MNXR95828

3. Cysteine Desulfhydrase (CYSDS), EC 4.4.1.1, 4.4.1.28, 4.4.1.8
   L-Cysteine + H2O => Hydrogen sulfide + Ammonium + Pyruvate  (cytosol)
   Genes: WP_056693794.1
   Rhea 24931, 24932; KEGG R00782; MetaNetX MNXR96994

4. Cysteine synthase (CYSS), EC 2.5.1.47, 2.5.1.65
   O-Acetyl-L-serine + Hydrogen sulfide => Acetate + L-Cysteine + H+  (cytosol)
   Genes: WP_056690581.1 or WP_056692027.1 or WP_056695950.1 or WP_200944632.1
   Rhea 14829, 14830; KEGG R00897; MetaNetX MNXR97007

5. Cysteine transaminase (CYSTA), EC 2.6.1.1, 2.6.1.3
   2-Oxoglutarate + L-Cysteine => L-Glutamate + Mercaptopyruvate  (cytosol)
   Genes: WP_056689544.1 or WP_056699912.1 or WP_082537041.1
   Rhea 17441, 17442; KEGG R00895, R00896; MetaNetX MNXR96990

6. 3-mercaptopyruvate sulfurtransferase (MCPST), EC 2.8.1.2
   Hydrogen cyanide + Mercaptopyruvate => H+ + Pyruvate + Thiocyanate  (cytosol)
   Genes: WP_056692033.1
   Rhea 21740, 21741; KEGG R03106; MetaNetX MNXR138585

7. ASPA2
   3-Sulfino-L-alanine + 2-Oxoglutarate + H+ => 3-Sulfinopyruvate + L-Glutamate  (cytosol)
   Genes: WP_056689544.1

8. Sulfate adenyltransferase (SADT2), EC 2.7.7.4
   ATP + GTP + H2O + Sulfate => Adenosine 5'-phosphosulfate + GDP + Phosphate + Diphosphate  (cytosol)
   Genes: WP_056695358.1 and WP_082537266.1
   MetaNetX MNXR104241

9. Adenylyl-sulfate kinase (ADSK), EC 2.7.1.25
   Adenosine 5'-phosphosulfate + ATP => ADP + H+ + 3'-Phosphoadenylyl sulfate  (cytosol)
   Genes: WP_082537266.1 or (WP_056695358.1 and WP_082537266.1)
   Rhea 24152, 24153; KEGG R00509; MetaNetX MNXR95159

10. Phosphoadenylyl-sulfate reductase (thioredoxin) (PAPSR), EC 1.8.4.8
   3'-Phosphoadenylyl sulfate + Reduced thioredoxin => 2 H+ + Adenosine 3',5'-bisphosphate + Sulfite + Oxidized thioredoxin  (cytosol)
   Genes: WP_056508847.1 or WP_056695356.1 or WP_056695392.1 or WP_056700137.1
   KEGG R02021; MetaNetX MNXR102376

11. 3',5'-bisphosphate nucleotidase (BPNT), EC 3.1.3.7, 3.1.3.97
   H2O + Adenosine 3',5'-bisphosphate => AMP + Phosphate  (cytosol)
   Genes: WP_056691914.1 or WP_156381974.1
   Rhea 10040, 10041; KEGG R00188; MetaNetX MNXR96321

12. Sulfite reductase (NADPH2) (SULR), EC 1.8.1.2
   5 H+ + 3 NADPH + Sulfite => 3 H2O + Hydrogen sulfide + 3 NADP+  (cytosol)
   Genes: WP_056695351.1
   Rhea 13801, 13802; KEGG R00858; MetaNetX MNXR104650

13. Phosphoadenylyl-sulfate reductase (glutaredoxin) (PAPSR2), EC 1.8.4.8
   Glutaredoxin (reduced) + 3'-Phosphoadenylyl sulfate => Glutaredoxin (oxidized) + 2 H+ + Adenosine 3',5'-bisphosphate + Sulfite  (cytosol)
   Genes: WP_056694022.1 or WP_056696790.1
   MetaNetX MNXR102377

14. Serine O-acetyltransferase (SERAT), EC 2.3.1.30
   Acetyl-CoA + L-Serine <=> O-Acetyl-L-serine + CoA  (cytosol)
   Genes: WP_056693822.1 or WP_056695949.1
   Rhea 24560, 24561; KEGG R00586; MetaNetX MNXR104275

Genes: WP_056699912.1, WP_082537266.1, WP_056695358.1, WP_056690382.1, WP_056696816.1, WP_056697188.1, WP_056693645.1, WP_056689544.1, WP_056691914.1, WP_156381974.1, WP_056693794.1, WP_056690581.1, WP_056692027.1, WP_056695950.1, WP_200944632.1, WP_082537041.1, WP_056692033.1, WP_056508847.1, WP_056695356.1, WP_056695392.1, WP_056700137.1, WP_056694022.1, WP_056696790.1, WP_056693822.1, WP_056695949.1, WP_056695351.1